Published model iRR1083: ATP-driven transport
Organism: Salmonella enterica subsp. enterica serovar Typhimurium str. LT2
3 reactions and 13 genes.
The model file names no subsystems; reactions are grouped by the subsystem or pathway that their identifiers have in BiGG, VMH, KEGG or MetaCyc, so a group may be only a fragment of its pathway.

1. L arginine transport via ABC system (ARGabc), EC 3.6.3.21
   L Arginine [extra_organism] + ATP [cytosol] + H2O [cytosol] -> ADP [cytosol] + L Arginine [cytosol] + H [cytosol] + Phosphate [cytosol]
   Genes: (argT and hisM and hisP and hisQ) or (artJ and artM and artP and artQ)

2. L lysine transport via ABC system (LYSabc), EC 3.6.3.21
   ATP [cytosol] + H2O [cytosol] + L Lysine [extra_organism] -> ADP [cytosol] + H [cytosol] + L Lysine [cytosol] + Phosphate [cytosol]
   Genes: argT and hisM and hisP and hisQ

3. L threonine transport via ABC system (THRabc)
   ATP [cytosol] + H2O [cytosol] + L Threonine [extra_organism] -> ADP [cytosol] + H [cytosol] + Phosphate [cytosol] + L Threonine [cytosol]
   Genes: livF and livG and livH and livJ and livM